Fatty acid biosynthesis in Butyricimonas synergistica 2 (metagenomic species pangenome msp_0151)
Subsystem of Gut microbiome atlas model msp_0151, a genome-scale metabolic model of Butyricimonas synergistica 2 (metagenomic species pangenome msp_0151). It holds 30 reactions.
The model file names no subsystems; reactions are grouped by the subsystem or pathway that their identifiers have in BiGG, VMH, KEGG or MetaCyc, so a group may be only a fragment of its pathway.

1. Acetyl-CoA:carbon-dioxide ligase (ADP-forming), EC 6.4.1.2
   ATP + Acetyl-CoA + H2CO3 <=> ADP + Phosphate + H+ + Malonyl-CoA  (cytosol)

2. malonyl-ACP:[acyl-carrier-protein] transferase, EC 2.3.1.0, 2.3.1.39, 2.3.1.85, 2.3.1.86
   Malonyl-CoA + ACP <=> CoA + Malonyl-acyl-carrierprotein-  (cytosol)

3. Palmitate:CoA ligase (AMP-forming), EC 6.2.1.3
   ATP + CoA + H+ + Palmitate => PPi + AMP + Palmitoyl-CoA  (cytosol)

4. (3R)-3-Hydroxybutanoyl-[acyl-carrier-protein] hydro-lyase, EC 4.2.1.58
   (R)-3-Hydroxybutanoyl-[acyl-carrier protein] <=> H2O + But-2-enoyl-[acyl-carrier protein]  (cytosol)

5. Butyryl-[acyl-carrier protein]:malonyl-CoA, EC 1.3.1.9, 2.3.1.86
   NADH + H+ + But-2-enoyl-[acyl-carrier protein] => NAD + Butyryl-ACP  (cytosol)

6. (3R)-3-Hydroxypalmitoyl-[acyl-carrier-protein]:NADP+ oxidoreductase, EC 1.1.1.100, 2.3.1.85, 2.3.1.86
   NADPH + H+ + 3-oxohexadecanoyl-acp => NADP + R-3-hydroxypalmitoyl-acyl-carrierprotein-  (cytosol)

7. (3R)-3-Hydroxypalmitoyl-[acyl-carrier-protein] hydro-lyase, EC 2.3.1.85, 2.3.1.86, 4.2.1.61
   R-3-hydroxypalmitoyl-acyl-carrierprotein- <=> H2O + (2E)-Hexadecenoyl-[acp]  (cytosol)

8. Hexadecanoyl-[acyl-carrier protein]:malonyl-CoA, EC 1.3.1.9, 2.3.1.86
   NADH + H+ + (2E)-Hexadecenoyl-[acp] => NAD + hexadecanoyl-acp  (cytosol)

9. (3R)-3-Hydroxyhexanoyl-[acyl-carrier-protein]:NADP+ oxidoreductase, EC 1.1.1.100, 2.3.1.85, 2.3.1.86
   NADPH + H+ + 3-Oxohexanoyl-[acp] => NADP + D-3-Hydroxyhexanoyl-[acp]  (cytosol)

10. (3R)-3-Hydroxybutanoyl-[acyl-carrier-protein] hydro-lyase, EC 2.3.1.85, 2.3.1.86, 4.2.1.58
   D-3-Hydroxyhexanoyl-[acp] <=> H2O + (2E)-Hexenoyl-[acp]  (cytosol)

11. Hexanoyl-[acyl-carrier protein]:malonyl-CoA, EC 1.3.1.9, 2.3.1.86
   NADH + H+ + (2E)-Hexenoyl-[acp] => NAD + Hexanoyl-ACP  (cytosol)

12. (3R)-3-Hydroxydecanoyl-[acyl-carrier-protein]:NADP+ oxidoreductase, EC 1.1.1.100, 2.3.1.85, 2.3.1.86
   NADPH + H+ + 3-oxodecanoyl-acp => NADP + (R)-3-Hydroxydecanoyl-[acyl-carrier protein]  (cytosol)

13. (3R)-3-Hydroxybutanoyl-[acyl-carrier-protein] hydro-lyase, EC 2.3.1.85, 2.3.1.86, 4.2.1.58, 4.2.1.60, 4.2.1.61
   (R)-3-Hydroxydecanoyl-[acyl-carrier protein] <=> H2O + (2E)-Decenoyl-[acp]  (cytosol)

14. Decanoyl-[acyl-carrier protein]:malonyl-CoA, EC 1.3.1.9, 2.3.1.86
   NADH + H+ + (2E)-Decenoyl-[acp] => NAD + Decanoyl-ACP  (cytosol)

15. fatty-acyl-ACP hydrolase, EC 3.1.2.14, 3.1.2.-
   H2O + Decanoyl-ACP => H+ + Decanoate + ACP  (cytosol)

16. (3R)-3-Hydroxybutanoyl-[acyl-carrier protein]:NADP+ oxidoreductase, EC 1.1.1.100, 2.3.1.85, 2.3.1.86
   NADP + (R)-3-Hydroxybutanoyl-[acyl-carrier protein] <=> NADPH + H+ + Acetoacetyl-ACP  (cytosol)

17. (3R)-3-Hydroxydodecanoyl-[acyl-carrier-protein]:NADP+ oxidoreductase, EC 1.1.1.100, 2.3.1.85, 2.3.1.86
   NADPH + H+ + 3-oxododecanoyl-acp => NADP + D-3-Hydroxydodecanoyl-[acp]  (cytosol)

18. (3R)-3-Hydroxybutanoyl-[acyl-carrier-protein] hydro-lyase, EC 2.3.1.85, 2.3.1.86, 4.2.1.58, 4.2.1.60, 4.2.1.61
   D-3-Hydroxydodecanoyl-[acp] <=> H2O + (2E)-Dodecenoyl-[acp]  (cytosol)

19. Dodecanoyl-[acyl-carrier protein]:malonyl-CoA, EC 1.3.1.9, 2.3.1.86
   NADH + H+ + (2E)-Dodecenoyl-[acp] => NAD + Dodecanoyl-ACP  (cytosol)

20. Dodecanoyl-[acyl-carrier-protein] hydrolase, EC 3.1.2.21, 3.1.2.14
   H2O + Dodecanoyl-ACP => H+ + ddca + ACP  (cytosol)

21. (3R)-3-Hydroxyoctanoyl-[acyl-carrier-protein]:NADP+ oxidoreductase, EC 1.1.1.100, 2.3.1.85, 2.3.1.86
   NADPH + H+ + 3-oxooctanoyl-acp => NADP + (R)-3-Hydroxyoctanoyl-[acyl-carrier protein]  (cytosol)

22. (3R)-3-Hydroxybutanoyl-[acyl-carrier-protein] hydro-lyase, EC 2.3.1.85, 2.3.1.86, 4.2.1.58, 4.2.1.59, 4.2.1.61
   (R)-3-Hydroxyoctanoyl-[acyl-carrier protein] <=> H2O + (2E)-Octenoyl-[acp]  (cytosol)

23. Octanoyl-[acyl-carrier protein]:malonyl-CoA, EC 1.3.1.9, 2.3.1.86
   NADH + H+ + (2E)-Octenoyl-[acp] => NAD + Octanoyl-ACP  (cytosol)

24. fatty-acyl-ACP hydrolase, EC 3.1.2.14, 3.1.2.-
   H2O + Octanoyl-ACP => H+ + octanoate + ACP  (cytosol)

25. (3R)-3-Hydroxytetradecanoyl-[acyl-carrier-protein]:NADP+, EC 1.1.1.100, 2.3.1.85, 2.3.1.86
   NADPH + H+ + 3-oxotetradecanoyl-acp => NADP + HMA  (cytosol)

26. (3R)-3-Hydroxypalmitoyl-[acyl-carrier-protein] hydro-lyase, EC 2.3.1.85, 2.3.1.86, 4.2.1.61
   HMA <=> H2O + (2E)-Tetradecenoyl-[acp]  (cytosol)

27. Tetradecanoyl-[acyl-carrier protein]:malonyl-CoA, EC 1.3.1.9, 2.3.1.86
   NADH + H+ + (2E)-Tetradecenoyl-[acp] => NAD + Myristoyl-ACP  (cytosol)

28. 3oxoacyl-acp reductase (c18:0), EC 1.1.1.100
   NADPH + H+ + 3-Oxostearoyl-[acp] => NADP + 3-Hydroxystearoyl-[acp]  (cytosol)

29. 3hydroxyacyl-acp dehydratase (c18:0), EC 4.2.1.-
   H2O + (2E)-Octadecenoyl-[acp] => 3-Hydroxystearoyl-[acp]  (cytosol)

30. rxn07579, EC 1.3.1.-
   NADH + H+ + (2E)-Octadecenoyl-[acp] => NAD + Stearoyl-[acyl-carrier protein]  (cytosol)